One subsystem of yl_cyto_manipulated (erik40021/Modeling_iGEM), a genome-scale metabolic model of an organism or community that the file does not name: 11 reactions.

- H + Nicotinamide adenine dinucleotide phosphate reduced + D_Glyceraldehyde -> NADP+ + Glycerol in the cytoplasm. alcohol dehydrogenase glycerol NADP (EC 1.1.1.2, 1.1.1.21, 1.1.1.372), no gene assigned.
- ATP + Glycerol -> H + ADP + Glycerol 3 phosphate in the cytoplasm. glycerol kinase (EC 2.7.1.30), no gene assigned.
- NAD+ + Glycerol -> Nicotinamide adenine dinucleotide reduced + Dihydroxyacetone in the cytoplasm. glycerol 2-dehydrogenase (EC 1.1.1.6), no gene assigned.
- ATP + Dihydroxyacetone -> H + ADP + Dihydroxyacetone_phosphate in the cytoplasm. dihydroxyacetone kinase (EC 2.7.1.29), no gene assigned.
- H + Nicotinamide adenine dinucleotide reduced + Dihydroxyacetone_phosphate -> NAD+ + Glycerol 3 phosphate in the cytoplasm. glycerol 3 phosphate dehydrogenase NAD (EC 1.1.1.8, 1.1.1.94), no gene assigned.
- NAD+ + Ethanol <-> H + Nicotinamide adenine dinucleotide reduced + Acetaldehyde in the mitochondrion. alcohol dehydrogenase ethanol mitochondrial, no gene assigned.
- 0.0768 Palmitoyl CoA n C160CoA + 0.0374 Hexadecenoyl CoA n C161CoA + 0.0105 Stearoyl CoA n C180CoA + 0.249 Octadecenoyl CoA n C181CoA + 0.638 Octadecynoyl CoA n C182CoA + 0.01 1 2 Diacylglycerol yeast specific -> Coenzyme_A + 0.01 triglyceride yeast specific in the cytoplasm. triglycerol yarrowia glucose synthesis, no gene assigned. Closed in the default model.
- 0.14209 Palmitoyl CoA n C160CoA + 0.0345 Hexadecenoyl CoA n C161CoA + 0.173 Stearoyl CoA n C180CoA + 0.383 Octadecenoyl CoA n C181CoA + 0.638 Octadecynoyl CoA n C182CoA + 0.01 1 2 Diacylglycerol yeast specific -> Coenzyme_A + 0.01 triglyceride yeast specific in the cytoplasm. triglycerol yarrowia glucose synthesis nlim YL, no gene assigned. Closed in the default model.
- 0.104 Palmitoyl CoA n C160CoA + 0.0356 Hexadecenoyl CoA n C161CoA + 0.0167 Stearoyl CoA n C180CoA + 0.158 Octadecenoyl CoA n C181CoA + 0.686 Octadecynoyl CoA n C182CoA + 0.01 1 2 Diacylglycerol yeast specific -> Coenzyme_A + 0.01 triglyceride yeast specific in the cytoplasm. triglycerol yarrowia glycerol synthesis YL, no gene assigned.
- H + Nicotinamide adenine dinucleotide reduced + Dihydroxyacetone_phosphate -> NAD+ + Glycerol 3 phosphate in the mitochondrion. glycerol 3 phosphate dehydrogenase NAD mitochondrial (EC 1.1.1.8, 1.1.1.94), no gene assigned.
- NAD+ + Glycerol 3 phosphate -> Nicotinamide adenine dinucleotide reduced + Dihydroxyacetone_phosphate in the mitochondrion. glycerol 3 phosphate dehydrogenase FAD mitochondrial (EC 1.1.5.3, 1.1.99.5), no gene assigned.

Subsystem: Glycerolipid Metabolism